Pathway: Cobalamin transport and metabolism - Anabaena sp. 90
KEGG pathway anb04980
Organism: Anabaena sp. 90 (Prokaryotes > Bacteria > Cyanobacteriota > Anabaena)
Derived from the reference map by orthology, which does not show that the pathway is active here.
Only part of this genome's gene assignments is listed here.
Class: Organismal Systems > Digestive system

Interactions and regulation (reference wiring, genes placed by orthology)
- cobA activates Cob(II)alamin by binding.

Genes
- metH (ANA_C20393): methionine synthase [K00548; EC 2.1.1.13]
- cobA (ANA_C20607): cob(I)yrinic acid a,c-diamide adenosyltransferase [K00798; EC 2.5.1.17]
